Glycolysis / Gluconeogenesis in Sideroxydans lithotrophicus ES-1
Subsystem of KBase model GCF_000025705.1, a genome-scale metabolic model of Sideroxydans lithotrophicus ES-1. It holds 16 reactions and 17 genes.
The model file names no subsystems; reactions are grouped by the subsystem or pathway that their identifiers have in BiGG, VMH, KEGG or MetaCyc, so a group may be only a fragment of its pathway.

1. ATP:pyruvate 2-O-phosphotransferase (rxn00148_c0), EC 2.7.1.40
   ATP + Pyruvate <=> ADP + Phosphoenolpyruvate + H+  (cytosol)
   Genes: SLIT_RS00090

2. 2-phospho-D-glycerate hydro-lyase (phosphoenolpyruvate-forming) (rxn00459_c0), EC 4.2.1.11
   2-Phospho-D-glycerate <=> H2O + Phosphoenolpyruvate  (cytosol)
   Genes: SLIT_RS09425

3. D-Glyceraldehyde-3-phosphate:NAD+ oxidoreductase(phosphorylating) (rxn00781_c0), EC 1.2.1.12, 1.2.1.59
   NAD + Phosphate + Glyceraldehyde3-phosphate <=> NADH + H+ + 1,3-Bisphospho-D-glycerate  (cytosol)
   Genes: SLIT_RS00080

4. ATP:3-phospho-D-glycerate 1-phosphotransferase (rxn01100_c0), EC 2.7.2.3
   ATP + 3-Phosphoglycerate <=> ADP + 1,3-Bisphospho-D-glycerate  (cytosol)
   Genes: SLIT_RS00085

5. 3-Phospho-D-glyceroyl phosphate phosphohydrolase (rxn01103_c0), EC 3.6.1.7
   H2O + 1,3-Bisphospho-D-glycerate => Phosphate + H+ + 3-Phosphoglycerate  (cytosol)
   Genes: SLIT_RS13865

6. 2-Phospho-D-glycerate 2,3-phosphomutase (rxn01106_c0), EC 5.4.2.1, 5.4.2.11, 5.4.2.12
   2-Phospho-D-glycerate <=> 3-Phosphoglycerate  (cytosol)
   Genes: SLIT_RS13090

7. D-glyceraldehyde-3-phosphate aldose-ketose-isomerase (rxn00747_c0), EC 5.3.1.1
   Glyceraldehyde3-phosphate <=> Glycerone-phosphate  (cytosol)
   Genes: SLIT_RS05335

8. glycogen synthase (ADPGlc) (rxn08615_c0), EC 2.4.1.21
   ADPglucose + glycogen(n-1) <=> ADP + Glycogen  (cytosol)
   Genes: SLIT_RS09050

9. ATP:beta-D-glucose 6-phosphotransferase (rxn01169_c0), EC 2.7.1.1, 2.7.1.2
   ATP + beta-D-Glucose <=> ADP + H+ + beta-D-Glucose 6-phosphate  (cytosol)
   Genes: SLIT_RS04900

10. beta-D-Glucose 6-phosphate ketol-isomerase (rxn02380_c0), EC 5.3.1.9
   beta-D-Glucose 6-phosphate <=> D-fructose-6-phosphate  (cytosol)
   Genes: SLIT_RS09055

11. alpha-D-Glucose 6-phosphate ketol-isomerase (rxn01977_c0), EC 5.1.3.15, 5.3.1.9
   D-glucose-6-phosphate <=> beta-D-Glucose 6-phosphate  (cytosol)
   Genes: SLIT_RS09055

12. Acetate:CoA ligase (AMP-forming) (rxn00175_c0), EC 6.2.1.1
   ATP + CoA + Acetate <=> PPi + AMP + Acetyl-CoA + H+  (cytosol)
   Genes: SLIT_RS09875

13. acetyl-CoA:enzyme N6-(dihydrolipoyl)lysine S-acetyltransferase (rxn01871_c0), EC 2.3.1.12
   Acetyl-CoA + Dihydrolipoamide <=> CoA + S-Acetyldihydrolipoamide  (cytosol)
   Genes: SLIT_RS13720

14. 2-(alpha-Hydroxyethyl)thiamine diphosphate:lipoamide (rxn02342_c0), EC 1.2.4.1
   Lipoamide + 2-Hydroxyethyl-ThPP <=> TPP + S-Acetyldihydrolipoamide  (cytosol)
   Genes: SLIT_RS13715

15. pyruvate:thiamin diphosphate acetaldehydetransferase (decarboxylating) (rxn00011_c0), EC 1.2.4.1, 2.2.1.6, 4.1.1.1
   Pyruvate + TPP + H+ => CO2 + 2-Hydroxyethyl-ThPP  (cytosol)
   Genes: (SLIT_RS12015 and SLIT_RS12020) or SLIT_RS13715

16. alpha-D-Glucose 1-phosphate 1,6-phosphomutase (rxn00704_c0), EC 5.4.2.2, 5.4.2.5
   Glucose-1-phosphate <=> D-glucose-6-phosphate  (cytosol)
   Genes: SLIT_RS10500 and SLIT_RS09415

Genes: SLIT_RS13715, SLIT_RS00090, SLIT_RS00080, SLIT_RS09055, SLIT_RS05335, SLIT_RS09050, SLIT_RS13720, SLIT_RS04900, SLIT_RS00085, SLIT_RS13090, SLIT_RS13865, SLIT_RS12015, SLIT_RS12020, SLIT_RS09425, SLIT_RS09875, SLIT_RS10500, SLIT_RS09415